ethylene biosynthesis III (microbes) in an organism or community that the file does not name
Subsystem of SGB_021 (petemeng/metagenomics-best-practices), a genome-scale metabolic model of an organism or community that the file does not name. It holds 3 reactions and 4 genes.

1. Fe2+:NAD+ oxidoreductase (rxn00068_c0), EC 1.16.1.7
   NADH + 2 fe3 → H+ + NAD + 2 Fe2+  (cytosol)

2. Superoxide:superoxide oxidoreductase (rxn00206_c0), EC 1.15.1.1
   2 H+ + 2 O2- → H2O2 + O2  (cytosol)
   Genes: SGB_021__k141_18488_10

3. L-methionine:2-oxo-acid aminotransferase (rxn14382_c0), EC 2.6.1.88
   L-Methionine + 2-Oxo acid ⇌ H+ + 4-methylthio 2-oxobutyrate + L-Amino acid  (cytosol)
   Genes: SGB_021__k141_32113_2 or SGB_021__k141_42713_17 or SGB_021__k141_50809_6

Genes: SGB_021__k141_18488_10, SGB_021__k141_32113_2, SGB_021__k141_42713_17, SGB_021__k141_50809_6